Polyprenyl Metabolism in Mycobacterium tuberculosis H37Rv
Subsystem of Published model iNJ661, a genome-scale metabolic model of Mycobacterium tuberculosis H37Rv. It holds 6 reactions and 2 genes.
The model file names no subsystems; reactions are grouped by the subsystem or pathway that their identifiers have in BiGG, VMH, KEGG or MetaCyc, so a group may be only a fragment of its pathway.

1. Decaprenyl diphosphate synthase
   Farnesyl diphosphate + 7 Isopentenyl diphosphate => (E,E,E,E,E,E,E,Z,Z) Decaprenyl diphosphate + 7 Diphosphate  (cytosol)

2. decaprenyl-diphosphatase
   (E,E,E,E,E,E,E,Z,Z) Decaprenyl diphosphate + H2O => (E,E,E,E,E,E,E,Z,Z) decaprenyl phosphate + H+ + Phosphate  (cytosol)
   Genes: Rv2136c

3. undecaprenyl-diphosphate synthase
   (E,E,E,E,E,E,E,Z,Z) Decaprenyl diphosphate + Isopentenyl diphosphate => Diphosphate + Undecaprenyl diphosphate  (cytosol)
   Genes: Rv2361c

4. decaprenyl synthase, EC 2.5.1.91
   Farnesyl diphosphate + 7 Isopentenyl diphosphate => all trans Decaprenyl diphosphate + 7 Diphosphate  (cytosol)

5. undecaprenyl-diphosphate synthase
   all trans Decaprenyl diphosphate + Isopentenyl diphosphate => Diphosphate + Undecaprenyl diphosphate  (cytosol)
   Genes: Rv2361c

6. 2C-methyl-D-erythritol 2,4 cyclodiphosphate dehydratase
   2-C-methyl-D-erythritol 2,4-cyclodiphosphate + H+ => 1-hydroxy-2-methyl-2-(E)-butenyl 4-diphosphate + H2O  (cytosol)

Genes: Rv2136c, Rv2361c